Toluene degradation - Nocardioides sp. QY071
KEGG pathway nocq00623
Organism: Nocardioides sp. QY071 (Prokaryotes > Bacteria > Actinomycetota > Nocardioides)
Genes are placed on KEGG's reference pathway by orthology. The organism may not use every step.
Only part of this genome's gene assignments is listed here.
Class: Metabolism > Xenobiotics biodegradation and metabolism

[Reactions]
  4-Methylcatechol => 3-Methyl-cis,cis-hexadienedioate. 4-Methylcatechol + Oxygen <=> 3-Methyl-cis,cis-hexadienedioate (R05299, EC 1.13.11.1). Catalysed by catechol 1,2-dioxygenase: catA (QI633_04565).
